Purine metabolism in Lactiplantibacillus plantarum
Subsystem of Lactobacillus plantarum strain P26 (Tjmoutinho/Lactobacillus), a genome-scale metabolic model of Lactiplantibacillus plantarum. It holds 46 reactions and 44 genes.
The model file names no subsystems; reactions are grouped by the subsystem or pathway that their identifiers have in BiGG, VMH, KEGG or MetaCyc, so a group may be only a fragment of its pathway.

1. ATP phosphohydrolase (protein-secreting) (rxn00062_c), EC 3.6.1.15, 3.6.1.3, 3.6.1.5
   H2O + ATP => ADP + Phosphate + H+  (cytosol)
   Genes: 1590_._330_._peg_._1863 or 1590_._330_._peg_._2690

2. ATP:adenylylsulfate 3'-phosphotransferase (rxn00361_c), EC 2.7.1.25
   ATP + APS <=> ADP + 3-phosphoadenylylsulfate + H+  (cytosol)
   Genes: 1590_._330_._peg_._37

3. guanosine-3',5'-bis(diphosphate) 3'-diphosphohydrolase (rxn00242_c), EC 3.1.7.2
   H2O + Guanosine 3',5'-bis(diphosphate) => PPi + GDP  (cytosol)
   Genes: 1590_._330_._peg_._897

4. ATP:AMP phosphotransferase (rxn00097_c), EC 2.7.4.3
   ATP + AMP + H+ <=> 2 ADP  (cytosol)
   Genes: 1590_._330_._peg_._1405

5. 2'-Deoxyguanosine 5'-triphosphate:oxydized-thioredoxin 2'-oxidoreductase (rxn05234_c), EC 1.17.4.2
   GTP + trdrd => H2O + dGTP + trdox  (cytosol)
   Genes: 1590_._330_._peg_._3078

6. ATP:dGDP phosphotransferase (rxn01353_c), EC 2.7.4.6
   ATP + dGDP <=> ADP + dGTP  (cytosol)
   Genes: 1590_._330_._peg_._688

7. ATP:deoxyguanosine 5'-phosphotransferase (rxn01444_c), EC 2.7.1.113
   ATP + Deoxyguanosine <=> ADP + H+ + dGMP  (cytosol)
   Genes: ((1590_._330_._peg_._1438 or 1590_._330_._peg_._2783) and (1590_._330_._peg_._1438 or 1590_._330_._peg_._2783)) or (1590_._330_._peg_._1438 or 1590_._330_._peg_._2783)

8. ATP:(d)GMP phosphotransferase (rxn01509_c), EC 2.7.4.12, 2.7.4.8
   ATP + H+ + dGMP <=> ADP + dGDP  (cytosol)
   Genes: 1590_._330_._peg_._223 or 1590_._330_._peg_._223

9. Adenosine ribohydrolase (rxn00927_c), EC 3.2.2.1, 3.2.2.7, 3.2.2.8
   H2O + Adenosine <=> D-Ribose + Adenine  (cytosol)
   Genes: 1590_._330_._peg_._1625 or 1590_._330_._peg_._2376

10. Xanthosine ribohydrolase (rxn01545_c), EC 3.2.2.1, 3.2.2.8
   H2O + Xanthosine <=> D-Ribose + XAN  (cytosol)
   Genes: 1590_._330_._peg_._1625 or 1590_._330_._peg_._2376

11. Inosine ribohydrolase (rxn01299_c), EC 3.2.2.1, 3.2.2.2, 3.2.2.8
   H2O + Inosine <=> D-Ribose + HYXN  (cytosol)
   Genes: 1590_._330_._peg_._1625 or 1590_._330_._peg_._2376

12. Guanosine ribohydrolase (rxn01226_c), EC 3.2.2.1, 3.2.2.8
   H2O + Guanosine <=> D-Ribose + Guanine  (cytosol)
   Genes: 1590_._330_._peg_._1625 or 1590_._330_._peg_._2376

13. GMP:diphosphate 5-phospho-alpha-D-ribosyltransferase (rxn00915_c), EC 2.4.2.22, 2.4.2.7, 2.4.2.8
   PRPP + Guanine => PPi + H+ + GMP  (cytosol)
   Genes: 1590_._330_._peg_._2344

14. inosine-5'-phosphate:NADP+ oxidoreductase (aminating) (rxn00837_c), EC 1.6.6.8, 1.7.1.7
   NADPH + 2 H+ + GMP => NADP + NH3 + IMP  (cytosol)
   Genes: 1590_._330_._peg_._2956

15. IMP:L-aspartate ligase (GDP-forming) (rxn00838_c), EC 6.3.4.4
   GTP + L-Aspartate + IMP => Phosphate + GDP + 2 H+ + Adenylosuccinate  (cytosol)
   Genes: 1590_._330_._peg_._2955

16. N6-(1,2-dicarboxyethyl)AMP AMP-lyase (fumarate-forming) (rxn00800_c), EC 4.3.2.2
   Adenylosuccinate <=> AMP + Fumarate  (cytosol)
   Genes: 1590_._330_._peg_._2954 or 1590_._330_._peg_._2954

17. 1-(5'-Phosphoribosyl)-5-amino-4-(N-succinocarboxamide)-imidazole AMP-lyase (rxn03136_c), EC 4.3.2.2
   SAICAR <=> H+ + Fumarate + AICAR  (cytosol)
   Genes: 1590_._330_._peg_._2954 or 1590_._330_._peg_._2954

18. 10-Formyltetrahydrofolate:5'-phosphoribosyl-5-amino-4-imidazolecarboxamide formyltransferase (rxn03137_c), EC 2.1.2.3
   10-Formyltetrahydrofolate + AICAR <=> Tetrahydrofolate + FAICAR  (cytosol)
   Genes: 1590_._330_._peg_._2117 and 1590_._330_._peg_._2117

19. 10-Formyltetrahydrofolate:5'-phosphoribosylglycinamide formyltransferase (rxn03004_c), EC 2.1.2.2
   10-Formyltetrahydrofolate + GAR <=> H+ + Tetrahydrofolate + N-Formyl-GAR  (cytosol)
   Genes: 1590_._330_._peg_._2116 or 1590_._330_._peg_._2116

20. 5'-Phosphoribosylformylglycinamide:L-glutamine amido-ligase (ADP-forming) (rxn03084_c), EC 6.3.5.3
   H2O + ATP + L-Glutamine + N-Formyl-GAR => ADP + Phosphate + L-Glutamate + H+ + 5'-Phosphoribosylformylglycinamidine  (cytosol)
   Genes: 1590_._330_._peg_._2111 and 1590_._330_._peg_._2112 and 1590_._330_._peg_._2113

21. 2-(Formamido)-N1-(5-phosphoribosyl)acetamidine cyclo-ligase (ADP-forming) (rxn02937_c), EC 6.3.3.1
   ATP + 5'-Phosphoribosylformylglycinamidine <=> ADP + Phosphate + H+ + AIR  (cytosol)
   Genes: 1590_._330_._peg_._2115 or 1590_._330_._peg_._2115

22. IMP 1,2-hydrolase (decyclizing) (rxn00832_c), EC 2.1.2.3, 3.5.4.10
   H2O + IMP <=> FAICAR  (cytosol)
   Genes: 1590_._330_._peg_._2117 and 1590_._330_._peg_._2117

23. IMP:NAD+ oxidoreductase (rxn00834_c), EC 1.1.1.205
   H2O + NAD + IMP <=> NADH + H+ + XMP  (cytosol)
   Genes: 1590_._330_._peg_._1708

24. ATP:GMP phosphotransferase (rxn00239_c), EC 2.7.4.8
   ATP + H+ + GMP <=> ADP + GDP  (cytosol)
   Genes: 1590_._330_._peg_._223 or 1590_._330_._peg_._223

25. IMP:diphosphate phospho-D-ribosyltransferase (rxn00836_c), EC 2.4.2.8
   PRPP + HYXN => PPi + H+ + IMP  (cytosol)
   Genes: 1590_._330_._peg_._2344

26. XMP:pyrophosphate phosphoribosyltransferase (rxn01544_c), EC 2.4.2.22, 2.4.2.8
   PRPP + XAN => PPi + H+ + XMP  (cytosol)
   Genes: 1590_._330_._peg_._2344 or 1590_._330_._peg_._2023

27. Adenine aminohydrolase (rxn00926_c), EC 3.5.4.2
   H2O + H+ + Adenine => NH3 + HYXN  (cytosol)
   Genes: 1590_._330_._peg_._1209

28. AMP:diphosphate phospho-D-ribosyltransferase (rxn00139_c), EC 2.4.2.7, 2.4.2.8
   PRPP + Adenine => PPi + AMP + H+  (cytosol)
   Genes: 1590_._330_._peg_._3148 or 1590_._330_._peg_._769

29. 5-phosphoribosylamine:diphosphate phospho-alpha-D-ribosyltransferase (glutamate-amidating) (rxn00790_c), EC 2.4.2.14
   H2O + L-Glutamine + PRPP => PPi + L-Glutamate + H+ + 5-Phosphoribosylamine  (cytosol)
   Genes: 1590_._330_._peg_._2114 or 1590_._330_._peg_._259

30. 5-Phospho-D-ribosylamine:glycine ligase (ADP-forming) (rxn02895_c), EC 6.3.4.13
   ATP + Glycine + 5-Phosphoribosylamine => ADP + Phosphate + H+ + GAR  (cytosol)
   Genes: 1590_._330_._peg_._2118

31. ATP:GDP phosphotransferase (rxn00237_c), EC 2.7.4.6
   ATP + GDP <=> ADP + GTP  (cytosol)
   Genes: 1590_._330_._peg_._688

32. 1-(5-Phosphoribosyl)-5-amino-4-carboxyimidazole:L-aspartate ligase (ADP-forming) (rxn03147_c), EC 6.3.2.6
   ATP + L-Aspartate + 5'-Phosphoribosyl-4-carboxy-5-aminoimidazole => ADP + Phosphate + H+ + SAICAR  (cytosol)
   Genes: 1590_._330_._peg_._2110 or 1590_._330_._peg_._2115

33. ATP:IDP phosphotransferase (rxn00515_c), EC 2.7.4.6
   ATP + IDP <=> ADP + ITP  (cytosol)
   Genes: 1590_._330_._peg_._688

34. ADPribose ribophosphohydrolase (rxn00775_c), EC 3.6.1.-, 3.6.1.13, 3.6.1.21
   H2O + ADPribose => AMP + 2 H+ + ribose-5-phosphate  (cytosol)
   Genes: 1590_._330_._peg_._2612

35. ATP:deoxyadenosine 5'-phosphotransferase (rxn01508_c), EC 2.7.1.76
   ATP + Deoxyadenosine <=> ADP + H+ + dAMP  (cytosol)
   Genes: (1590_._330_._peg_._1438 or 1590_._330_._peg_._2783) and (1590_._330_._peg_._1438 or 1590_._330_._peg_._2783)

36. ATP:dAMP phosphotransferase (rxn01127_c), EC 2.7.4.11, 2.7.4.3
   ATP + H+ + dAMP <=> ADP + dADP  (cytosol)
   Genes: 1590_._330_._peg_._1405

37. ATP:dADP phosphotransferase (rxn00839_c), EC 2.7.4.6
   ATP + dADP <=> ADP + dATP  (cytosol)
   Genes: 1590_._330_._peg_._688

38. 2'-Deoxyadenosine 5'-diphosphate:oxidized-thioredoxin 2'-oxidoreductase (rxn05231_c), EC 1.17.4.1
   ADP + trdrd => H2O + dADP + trdox  (cytosol)
   Genes: (1590_._330_._peg_._1322 or 1590_._330_._peg_._2363) and (1590_._330_._peg_._1323 or 1590_._330_._peg_._2361 or 1590_._330_._peg_._2362) and (1590_._330_._peg_._2248 or 1590_._330_._peg_._2364)

39. ATP:GTP 3'-diphosphotransferase (rxn00303_c), EC 2.7.6.5
   ATP + GTP <=> AMP + 2 H+ + Guanosine 5'-triphosphate,3'-diphosphate  (cytosol)
   Genes: 1590_._330_._peg_._897 or (1590_._330_._peg_._1940 or 1590_._330_._peg_._2644)

40. 2',3'-Cyclic AMP 3'-nucleotidohydrolase (rxn02521_c), EC 3.1.4.16
   H2O + 2',3'-Cyclic AMP => H+ + 3'-AMP  (cytosol)
   Genes: 1590_._330_._peg_._1169

41. 2',3'-Cyclic GMP 3'-nucleotidohydrolase (rxn03483_c), EC 3.1.4.16
   H2O + 2',3'-Cyclic GMP => H+ + Gp  (cytosol)
   Genes: 1590_._330_._peg_._1169

42. ATP:adenosine 5'-phosphotransferase (rxn00134_c), EC 2.7.1.20, 2.7.1.74
   ATP + Adenosine <=> ADP + AMP + H+  (cytosol)
   Genes: 1590_._330_._peg_._134

43. 2'-Deoxyguanosine 5'-diphosphate:oxidized-thioredoxin 2'-oxidoreductase (rxn05233_c), EC 1.17.4.1
   GDP + trdrd => H2O + dGDP + trdox  (cytosol)
   Genes: (1590_._330_._peg_._1322 or 1590_._330_._peg_._2363) and (1590_._330_._peg_._1323 or 1590_._330_._peg_._2361 or 1590_._330_._peg_._2362) and (1590_._330_._peg_._2248 or 1590_._330_._peg_._2364)

44. 5-Hydroxyisourate amidohydrolase (rxn04453_c), EC 3.5.2.17
   H2O + 5-Hydroxyisourate => H+ + 5-Hydroxy-2-oxo-4-ureido-2,5-dihydro-1H-imidazole-5-carboxylate  (cytosol)
   Genes: 1590_._330_._peg_._2272

45. rxn04457 (rxn04457_c)
   5-Hydroxy-2-oxo-4-ureido-2,5-dihydro-1H-imidazole-5-carboxylate => CO2 + (R)-Allantoin  (cytosol)

46. 2'-Deoxyadenosine 5'-triphosphate:oxydized-thioredoxin 2'-oxidoreductase (rxn05232_c), EC 1.17.4.2
   ATP + trdrd => H2O + dATP + trdox  (cytosol)
   Genes: 1590_._330_._peg_._3078

Genes: 1590_._330_._peg_._2344, 1590_._330_._peg_._1863, 1590_._330_._peg_._2690, 1590_._330_._peg_._2954, 1590_._330_._peg_._37, 1590_._330_._peg_._897, 1590_._330_._peg_._2956, 1590_._330_._peg_._1405, 1590_._330_._peg_._1209, 1590_._330_._peg_._3078, 1590_._330_._peg_._1438, 1590_._330_._peg_._2783, 1590_._330_._peg_._1625, 1590_._330_._peg_._2376, 1590_._330_._peg_._3148, 1590_._330_._peg_._769, 1590_._330_._peg_._2114, 1590_._330_._peg_._259, 1590_._330_._peg_._688, 1590_._330_._peg_._2955, 1590_._330_._peg_._223, 1590_._330_._peg_._2110, 1590_._330_._peg_._2115, 1590_._330_._peg_._2023, 1590_._330_._peg_._2117, 1590_._330_._peg_._2612, 1590_._330_._peg_._2118, 1590_._330_._peg_._1322, 1590_._330_._peg_._2363, 1590_._330_._peg_._1323, 1590_._330_._peg_._2361, 1590_._330_._peg_._2362, 1590_._330_._peg_._2248, 1590_._330_._peg_._2364, 1590_._330_._peg_._1940, 1590_._330_._peg_._2644, 1590_._330_._peg_._1169, 1590_._330_._peg_._1708, 1590_._330_._peg_._2111, 1590_._330_._peg_._2112, 1590_._330_._peg_._2113, 1590_._330_._peg_._134, 1590_._330_._peg_._2272, 1590_._330_._peg_._2116